One subsystem of filtered-Reactions.tbl (DriesClose/Validation-PaRMMoSaHN), a genome-scale metabolic model of an organism or community that the file does not name: 11 reactions and 7 genes.

reaction | equation | compartment | EC | gene rule | PMID
CTP: 2-C-Methyl-D-erythritol 4-phosphate cytidylyltransferase | CTP + 2-C-methyl-D-erythritol4-phosphate ⇌ PPi + 4--cytidine5-diphospho-2-C-methyl-D-erythritol | cytosol | 2.7.7.60 | EGBHEG_23665 | -
ATP:4-(Cytidine 5'-diphospho)-2-C-methyl-D-erythritol 2-phosphotransferase | ATP + 4--cytidine5-diphospho-2-C-methyl-D-erythritol → H+ + ADP + 2-phospho-4--cytidine5-diphospho-2-C-methyl-D-erythritol | cytosol | 2.7.1.148 | EGBHEG_24640 | -
2-Phospho-4-(cytidine 5'-diphospho)-2-C-methyl-D-erythritol CMP-lyase (cyclizing) | 2-phospho-4--cytidine5-diphospho-2-C-methyl-D-erythritol → CMP + 2-C-methyl-D-erythritol2-4-cyclodiphosphate | cytosol | 4.6.1.12 | EGBHEG_23665 | -
2C-methyl-D-erythritol 2,4 cyclodiphosphate dehydratase | H+ + NADH + 2-C-methyl-D-erythritol2-4-cyclodiphosphate → H2O + NAD + 1-Hydroxy-2-methyl-2-butenyl 4-diphosphate | cytosol | 1.17.7.3 | EGBHEG_19655 | -
isopentenyl-diphosphate:NAD(P)+ oxidoreductase | H+ + NADPH + 1-Hydroxy-2-methyl-2-butenyl 4-diphosphate → H2O + NADP + Isopentenyldiphosphate | cytosol | 1.17.7.4, 1.17.1.2 | EGBHEG_03945 or EGBHEG_03950 | -
dimethyallyl diphosphate:NADP+ oxidoreductase | H+ + NADPH + 1-Hydroxy-2-methyl-2-butenyl 4-diphosphate → H2O + NADP + DMAPP | cytosol | 1.17.7.4, 1.17.1.2 | EGBHEG_03945 or EGBHEG_03950 | -
1-hydroxy-2-methyl-2-(E)-butenyl 4-diphosphate reductase (dmpp) | H2O + NAD + DMAPP → H+ + NADH + 1-Hydroxy-2-methyl-2-butenyl 4-diphosphate | cytosol | 1.17.7.4, 1.17.1.2 | EGBHEG_03945 or EGBHEG_03950 | -
isopentenyl-diphosphate:NAD+ oxidoreductase | H+ + NADH + 1-Hydroxy-2-methyl-2-butenyl 4-diphosphate → H2O + NAD + Isopentenyldiphosphate | cytosol | 1.17.7.4, 1.17.1.2 | EGBHEG_03945 or EGBHEG_03950 | -
(E)-4-hydroxy-3-methylbut-2-enyl-diphosphate synthase | 2 H+ + 2-C-methyl-D-erythritol2-4-cyclodiphosphate + 2 Reducedferredoxin → H2O + 1-Hydroxy-2-methyl-2-butenyl 4-diphosphate + 2 Oxidizedferredoxin | cytosol | 1.17.7.3 | EGBHEG_19655 | -
1-Deoxy-D-xylulose-5-phosphate pyruvate-lyase (carboxylating) | H+ + Pyruvate + Glyceraldehyde3-phosphate → CO2 + 1-deoxy-D-xylulose5-phosphate | cytosol | 2.2.1.7, 4.1.3.37 | EGBHEG_22070 | -
1-Deoxy-D-xylulose-5-phosphate isomeroreductase | NADP + 2-C-methyl-D-erythritol4-phosphate ⇌ H+ + NADPH + 1-deoxy-D-xylulose5-phosphate | cytosol | 1.1.1.267 | EGBHEG_19645 | -

Subsystem: methylerythritol phosphate pathway I